Pathway: Fatty acid metabolism - Carnobacterium antarcticum
KEGG pathway carc01212
Organism: Carnobacterium antarcticum (Prokaryotes > Bacteria > Bacilli > Carnobacterium)
Derived from the reference map by orthology, which does not show that the pathway is active here.
Class: Pathway map

[Fatty acid biosynthesis, elongation (module M00083, complete in this genome)]
(1) Acetyl-[acyl-carrier protein] + Malonyl-[acyl-carrier protein] => Acetoacetyl-[acp]. Acetyl-[acyl-carrier protein] + Malonyl-[acyl-carrier protein] <=> Acetoacetyl-[acp] + CO2 + Acyl-carrier protein (R04355, EC 2.3.1.179). Catalysed by 3-oxoacyl-[acyl-carrier-protein] synthase II: NY10_476.
(2) Acetoacetyl-[acp] => (3R)-3-Hydroxybutanoyl-[acyl-carrier protein]. (3R)-3-Hydroxybutanoyl-[acyl-carrier protein] + NADP+ <=> Acetoacetyl-[acp] + NADPH + H+ (R04533, EC 1.1.1.100). Catalysed by 3-oxoacyl-[acyl-carrier protein] reductase: NY10_2383, NY10_475.
(3) (3R)-3-Hydroxybutanoyl-[acyl-carrier protein] => But-2-enoyl-[acyl-carrier protein]. (3R)-3-Hydroxybutanoyl-[acyl-carrier protein] <=> But-2-enoyl-[acyl-carrier protein] + H2O (R04428, EC 4.2.1.59). Catalysed by 3-hydroxyacyl-[acyl-carrier-protein] dehydratase: NY10_478.
(4) But-2-enoyl-[acyl-carrier protein] => Butyryl-[acp]. Butyryl-[acp] + NAD+ <=> But-2-enoyl-[acyl-carrier protein] + NADH + H+ (R04429, EC 1.3.1.9). Catalysed by enoyl-[acyl-carrier protein] reductase / trans-2-enoyl-CoA reductase (NAD+): NY10_1787; enoyl-[acyl-carrier protein] reductase II: NY10_473.
(5) Butyryl-[acp] + Malonyl-[acyl-carrier protein] => 3-Oxohexanoyl-[acp]. Butyryl-[acp] + Malonyl-[acyl-carrier protein] <=> 3-Oxohexanoyl-[acp] + CO2 + Acyl-carrier protein (R04952, EC 2.3.1.179). Catalysed by 3-oxoacyl-[acyl-carrier-protein] synthase II: NY10_476.
(6) 3-Oxohexanoyl-[acp] => (3R)-3-Hydroxyhexanoyl-[acyl-carrier protein]. (3R)-3-Hydroxyhexanoyl-[acyl-carrier protein] + NADP+ <=> 3-Oxohexanoyl-[acp] + NADPH + H+ (R04953, EC 1.1.1.100). Catalysed by 3-oxoacyl-[acyl-carrier protein] reductase: NY10_2383, NY10_475.
(7) (3R)-3-Hydroxyhexanoyl-[acyl-carrier protein] => trans-Hex-2-enoyl-[acp]. (3R)-3-Hydroxyhexanoyl-[acyl-carrier protein] <=> trans-Hex-2-enoyl-[acp] + H2O (R04954, EC 4.2.1.59). Catalysed by 3-hydroxyacyl-[acyl-carrier-protein] dehydratase: NY10_478.
(8) trans-Hex-2-enoyl-[acp] => Hexanoyl-[acp]. Hexanoyl-[acp] + NAD+ <=> trans-Hex-2-enoyl-[acp] + NADH + H+ (R04955, EC 1.3.1.9). Catalysed by enoyl-[acyl-carrier protein] reductase / trans-2-enoyl-CoA reductase (NAD+): NY10_1787; enoyl-[acyl-carrier protein] reductase II: NY10_473.
(9) Hexanoyl-[acp] + Malonyl-[acyl-carrier protein] => 3-Oxooctanoyl-[acp]. Hexanoyl-[acp] + Malonyl-[acyl-carrier protein] <=> 3-Oxooctanoyl-[acp] + CO2 + Acyl-carrier protein (R04957, EC 2.3.1.179). Catalysed by 3-oxoacyl-[acyl-carrier-protein] synthase II: NY10_476.
(10) 3-Oxooctanoyl-[acp] => (3R)-3-Hydroxyoctanoyl-[acyl-carrier protein]. (3R)-3-Hydroxyoctanoyl-[acyl-carrier protein] + NADP+ <=> 3-Oxooctanoyl-[acp] + NADPH + H+ (R04536, EC 1.1.1.100). Catalysed by 3-oxoacyl-[acyl-carrier protein] reductase: NY10_2383, NY10_475.
(11) (3R)-3-Hydroxyoctanoyl-[acyl-carrier protein] => trans-Oct-2-enoyl-[acp]. (3R)-3-Hydroxyoctanoyl-[acyl-carrier protein] <=> trans-Oct-2-enoyl-[acp] + H2O (R04537, EC 4.2.1.59). Catalysed by 3-hydroxyacyl-[acyl-carrier-protein] dehydratase: NY10_478.
(12) trans-Oct-2-enoyl-[acp] => Octanoyl-[acp]. Octanoyl-[acp] + NAD+ <=> trans-Oct-2-enoyl-[acp] + NADH + H+ (R04958, EC 1.3.1.9). Catalysed by enoyl-[acyl-carrier protein] reductase / trans-2-enoyl-CoA reductase (NAD+): NY10_1787; enoyl-[acyl-carrier protein] reductase II: NY10_473.
(13) Octanoyl-[acp] + Malonyl-[acyl-carrier protein] => 3-Oxodecanoyl-[acp]. Octanoyl-[acp] + Malonyl-[acyl-carrier protein] <=> 3-Oxodecanoyl-[acp] + CO2 + Acyl-carrier protein (R04960, EC 2.3.1.179). Catalysed by 3-oxoacyl-[acyl-carrier-protein] synthase II: NY10_476.
(14) 3-Oxodecanoyl-[acp] => (3R)-3-Hydroxydecanoyl-[acyl-carrier protein]. (3R)-3-Hydroxydecanoyl-[acyl-carrier protein] + NADP+ <=> 3-Oxodecanoyl-[acp] + NADPH (R04534, EC 1.1.1.100). Catalysed by 3-oxoacyl-[acyl-carrier protein] reductase: NY10_2383, NY10_475.
(15) (3R)-3-Hydroxydecanoyl-[acyl-carrier protein] => trans-Dec-2-enoyl-[acp]. (3R)-3-Hydroxydecanoyl-[acyl-carrier protein] <=> trans-Dec-2-enoyl-[acp] + H2O (R04535, EC 4.2.1.59). Catalysed by 3-hydroxyacyl-[acyl-carrier-protein] dehydratase: NY10_478.
(16) trans-Dec-2-enoyl-[acp] => Decanoyl-[acp]. Decanoyl-[acp] + NAD+ <=> trans-Dec-2-enoyl-[acp] + NADH + H+ (R04961, EC 1.3.1.9). Catalysed by enoyl-[acyl-carrier protein] reductase / trans-2-enoyl-CoA reductase (NAD+): NY10_1787; enoyl-[acyl-carrier protein] reductase II: NY10_473.
(17) Decanoyl-[acp] + Malonyl-[acyl-carrier protein] => 3-Oxododecanoyl-[acp]. Decanoyl-[acp] + Malonyl-[acyl-carrier protein] <=> 3-Oxododecanoyl-[acp] + CO2 + Acyl-carrier protein (R04963, EC 2.3.1.179). Catalysed by 3-oxoacyl-[acyl-carrier-protein] synthase II: NY10_476.
(18) 3-Oxododecanoyl-[acp] => (3R)-3-Hydroxydodecanoyl-[acyl-carrier protein]. (3R)-3-Hydroxydodecanoyl-[acyl-carrier protein] + NADP+ <=> 3-Oxododecanoyl-[acp] + NADPH + H+ (R04964, EC 1.1.1.100). Catalysed by 3-oxoacyl-[acyl-carrier protein] reductase: NY10_2383, NY10_475.
(19) (3R)-3-Hydroxydodecanoyl-[acyl-carrier protein] => trans-Dodec-2-enoyl-[acp]. (3R)-3-Hydroxydodecanoyl-[acyl-carrier protein] <=> trans-Dodec-2-enoyl-[acp] + H2O (R04965, EC 4.2.1.59). Catalysed by 3-hydroxyacyl-[acyl-carrier-protein] dehydratase: NY10_478.
(20) trans-Dodec-2-enoyl-[acp] => Dodecanoyl-[acyl-carrier protein]. Dodecanoyl-[acyl-carrier protein] + NAD+ <=> trans-Dodec-2-enoyl-[acp] + NADH + H+ (R04724, EC 1.3.1.9). Catalysed by enoyl-[acyl-carrier protein] reductase / trans-2-enoyl-CoA reductase (NAD+): NY10_1787; enoyl-[acyl-carrier protein] reductase II: NY10_473.
(21) Dodecanoyl-[acyl-carrier protein] + Malonyl-[acyl-carrier protein] => 3-Oxotetradecanoyl-[acp]. Dodecanoyl-[acyl-carrier protein] + Malonyl-[acyl-carrier protein] <=> 3-Oxotetradecanoyl-[acp] + CO2 + Acyl-carrier protein (R04726, EC 2.3.1.179). Catalysed by 3-oxoacyl-[acyl-carrier-protein] synthase II: NY10_476.
(22) 3-Oxotetradecanoyl-[acp] => (3R)-3-Hydroxytetradecanoyl-[acyl-carrier protein]. (3R)-3-Hydroxytetradecanoyl-[acyl-carrier protein] + NADP+ <=> 3-Oxotetradecanoyl-[acp] + NADPH + H+ (R04566, EC 1.1.1.100). Catalysed by 3-oxoacyl-[acyl-carrier protein] reductase: NY10_2383, NY10_475.
(23) (3R)-3-Hydroxytetradecanoyl-[acyl-carrier protein] => trans-Tetradec-2-enoyl-[acp]. (3R)-3-Hydroxytetradecanoyl-[acyl-carrier protein] <=> trans-Tetradec-2-enoyl-[acp] + H2O (R04568, EC 4.2.1.59). Catalysed by 3-hydroxyacyl-[acyl-carrier-protein] dehydratase: NY10_478.
(24) trans-Tetradec-2-enoyl-[acp] => Tetradecanoyl-[acp]. Tetradecanoyl-[acp] + NAD+ <=> trans-Tetradec-2-enoyl-[acp] + NADH + H+ (R04966, EC 1.3.1.9). Catalysed by enoyl-[acyl-carrier protein] reductase / trans-2-enoyl-CoA reductase (NAD+): NY10_1787; enoyl-[acyl-carrier protein] reductase II: NY10_473.
(25) Tetradecanoyl-[acp] + Malonyl-[acyl-carrier protein] => 3-Oxohexadecanoyl-[acp]. Tetradecanoyl-[acp] + Malonyl-[acyl-carrier protein] <=> 3-Oxohexadecanoyl-[acp] + CO2 + Acyl-carrier protein (R04968, EC 2.3.1.179). Catalysed by 3-oxoacyl-[acyl-carrier-protein] synthase II: NY10_476.
(26) 3-Oxohexadecanoyl-[acp] => (3R)-3-Hydroxypalmitoyl-[acyl-carrier protein]. (3R)-3-Hydroxypalmitoyl-[acyl-carrier protein] + NADP+ <=> 3-Oxohexadecanoyl-[acp] + NADPH + H+ (R04543, EC 1.1.1.100). Catalysed by 3-oxoacyl-[acyl-carrier protein] reductase: NY10_2383, NY10_475.
(27) (3R)-3-Hydroxypalmitoyl-[acyl-carrier protein] => trans-Hexadec-2-enoyl-[acp]. (3R)-3-Hydroxypalmitoyl-[acyl-carrier protein] <=> trans-Hexadec-2-enoyl-[acp] + H2O (R04544, EC 4.2.1.59). Catalysed by 3-hydroxyacyl-[acyl-carrier-protein] dehydratase: NY10_478.
(28) trans-Hexadec-2-enoyl-[acp] => Hexadecanoyl-[acp]. Hexadecanoyl-[acp] + NAD+ <=> trans-Hexadec-2-enoyl-[acp] + NADH + H+ (R04969, EC 1.3.1.9). Catalysed by enoyl-[acyl-carrier protein] reductase / trans-2-enoyl-CoA reductase (NAD+): NY10_1787; enoyl-[acyl-carrier protein] reductase II: NY10_473.

[Fatty acid biosynthesis, initiation (module M00082, complete in this genome)]
(1) Acetyl-CoA => Malonyl-CoA. ATP + Acetyl-CoA + HCO3- <=> ADP + Orthophosphate + Malonyl-CoA (R00742, EC 6.4.1.2). Catalysed by acetyl-CoA carboxylase, biotin carboxylase subunit: NY10_479; acetyl-CoA carboxylase carboxyl transferase subunit alpha: NY10_481; acetyl-CoA carboxylase carboxyl transferase subunit beta: NY10_480; acetyl-CoA carboxylase biotin carboxyl carrier protein: NY10_477.
(2) Malonyl-CoA => Malonyl-[acyl-carrier protein]. Malonyl-CoA + Acyl-carrier protein <=> CoA + Malonyl-[acyl-carrier protein] (R01626, EC 2.3.1.39). Catalysed by [acyl-carrier-protein] S-malonyltransferase: NY10_474.
(3) From the substrate of step 1: Acetyl-CoA => Acetyl-[acyl-carrier protein]. Reaction R01624. No gene is listed for this step.
(4) Acetyl-[acyl-carrier protein] + Malonyl-[acyl-carrier protein] => Acetoacetyl-[acp]. Reaction R04355 (NY10_476), as in step 1 of module M00083.
- Alternative to steps 3-4: Acetyl-CoA + Malonyl-[acyl-carrier protein] => Acetoacetyl-[acp]. Acetyl-CoA + Malonyl-[acyl-carrier protein] <=> Acetoacetyl-[acp] + CoA + CO2 (R10707, EC 2.3.1.180). Catalysed by 3-oxoacyl-[acyl-carrier-protein] synthase III: NY10_471.

[Further reactions]
- 3-Oxohexanoyl-CoA <=> Butanoyl-CoA + Acetyl-CoA. Acetyl-CoA + Butanoyl-CoA <=> CoA + 3-Oxohexanoyl-CoA (R01177, EC 2.3.1.9). Catalysed by acetyl-CoA C-acetyltransferase: NY10_1375, NY10_1486.
- Acetoacetyl-CoA <=> Acetyl-CoA. 2 Acetyl-CoA <=> CoA + Acetoacetyl-CoA (R00238, EC 2.3.1.9). Catalysed by acetyl-CoA C-acetyltransferase: NY10_1375, NY10_1486.
- Hexadecanoyl-[acp] => 3-Oxostearoyl-[acp]. Hexadecanoyl-[acp] + Malonyl-[acyl-carrier protein] <=> 3-Oxostearoyl-[acp] + Acyl-carrier protein + CO2 (R07762, EC 2.3.1.179). Catalysed by 3-oxoacyl-[acyl-carrier-protein] synthase II: NY10_476.
- 3-Oxostearoyl-[acp] => (3R)-3-Hydroxyoctadecanoyl-[acyl-carrier protein]. 3-Oxostearoyl-[acp] + NADPH + H+ <=> (3R)-3-Hydroxyoctadecanoyl-[acyl-carrier protein] + NADP+ (R07763, EC 1.1.1.100). Catalysed by 3-oxoacyl-[acyl-carrier protein] reductase: NY10_2383, NY10_475.
- (3R)-3-Hydroxyoctadecanoyl-[acyl-carrier protein] => (2E)-Octadecenoyl-[acp]. (3R)-3-Hydroxyoctadecanoyl-[acyl-carrier protein] <=> (2E)-Octadecenoyl-[acp] + H2O (R07764, EC 2.3.1.-, 4.2.1.-). Catalysed by 3-hydroxyacyl-[acyl-carrier-protein] dehydratase: NY10_478.
- (2E)-Octadecenoyl-[acp] => Octadecanoyl-[acyl-carrier protein]. (2E)-Octadecenoyl-[acp] + NADH + H+ <=> Octadecanoyl-[acyl-carrier protein] + NAD+ (R07765, EC 1.3.1.9). Catalysed by enoyl-[acyl-carrier protein] reductase II: NY10_473.

[Modules complete in this genome]
- Fatty acid biosynthesis, initiation (M00082)
- Fatty acid biosynthesis, elongation (M00083)

[Related pathways]
- Citrate cycle (TCA cycle)
